A KEGG organism pathway
Organism: Pandoraea pnomenusa (Prokaryotes > Bacteria > Betaproteobacteria > Pandoraea)
Projected from a reference pathway through KEGG orthologs, so not all of it need apply to this organism.

## Reaction sequence 1
1) Benzene => Phenol. Benzene + Oxygen + NADH + H+ <=> Phenol + NAD+ + H2O (R10042, EC 1.14.13.244). Catalysed by phenol/toluene 2-monooxygenase (NADH) P3/A3: X636_07535; phenol/toluene 2-monooxygenase (NADH) P1/A1: X636_07525; phenol/toluene 2-monooxygenase (NADH) P2/A2: X636_07530; phenol/toluene 2-monooxygenase (NADH) P4/A4: X636_07540; phenol/toluene 2-monooxygenase (NADH) P5/A5: X636_07545; phenol/toluene 2-monooxygenase (NADH) P0/A0: X636_07520.
2) Phenol => Catechol. Phenol + Oxygen + NADH + H+ <=> Catechol + NAD+ + H2O (R10043, EC 1.14.13.244). Catalysed by phenol/toluene 2-monooxygenase (NADH) P3/A3: X636_07535; phenol/toluene 2-monooxygenase (NADH) P1/A1: X636_07525; phenol/toluene 2-monooxygenase (NADH) P2/A2: X636_07530; phenol/toluene 2-monooxygenase (NADH) P4/A4: X636_07540; phenol/toluene 2-monooxygenase (NADH) P5/A5: X636_07545; phenol/toluene 2-monooxygenase (NADH) P0/A0: X636_07520.

## Further reactions
Chloranil => Tetrachlorohydroquinone. Tetrachlorohydroquinone + NAD+ <=> Chloranil + NADH + H+ (R11585, EC 1.1.1.404). Catalysed by tetrachlorobenzoquinone reductase: X636_16120.
2-Chloromaleylacetate => 2-Maleylacetate. 2-Chloromaleylacetate + NADH <=> 2-Maleylacetate + NAD+ + Cl- (R05355, EC 1.3.1.32). Catalysed by maleylacetate reductase: X636_17105.
Benzene-1,2,4-triol => 2-Maleylacetate. Benzene-1,2,4-triol + Oxygen <=> 2-Maleylacetate (R03891, EC 1.13.11.37). Catalysed by hydroxyquinol 1,2-dioxygenase: X636_17110.
2,5-Dichloro-carboxymethylenebut-2-en-4-olide => 2,5-Dichloro-4-oxohex-2-enedioate. 2,5-Dichloro-carboxymethylenebut-2-en-4-olide + H2O <=> 2,5-Dichloro-4-oxohex-2-enedioate (R06835, EC 3.1.1.45). Catalysed by carboxymethylenebutenolidase: X636_01655.
2,5-Dichloro-4-oxohex-2-enedioate => 2-Chloro-3-oxoadipate. 2,5-Dichloro-4-oxohex-2-enedioate + 2 NADH + 2 H+ <=> 2-Chloro-3-oxoadipate + Hydrochloric acid + 2 NAD+ (R06848, EC 1.3.1.32). Catalysed by maleylacetate reductase: X636_17105.
Chloroacetic acid => Glycolate. Chloroacetic acid + H2O <=> Glycolate + Hydrochloric acid (R05287, EC 3.8.1.2). Catalysed by 2-haloacid dehalogenase: X636_16355, X636_17125, X636_21665.
cis-2-Chloro-4-carboxymethylenebut-2-en-1,4-olide => 2-Chloromaleylacetate. cis-2-Chloro-4-carboxymethylenebut-2-en-1,4-olide + H2O <=> 2-Chloromaleylacetate (R05511, EC 3.1.1.45). Catalysed by carboxymethylenebutenolidase: X636_01655.
trans-4-Carboxymethylenebut-2-en-4-olide => 2-Maleylacetate. trans-4-Carboxymethylenebut-2-en-4-olide + H2O <=> 2-Maleylacetate (R06838, EC 3.1.1.45). Catalysed by carboxymethylenebutenolidase: X636_01655.
cis-4-Carboxymethylenebut-2-en-4-olide => 2-Maleylacetate. cis-4-Carboxymethylenebut-2-en-4-olide + H2O <=> 2-Maleylacetate (R03893, EC 3.1.1.45). Catalysed by carboxymethylenebutenolidase: X636_01655.
Protoanemonin => cis-Acetylacrylate. Protoanemonin + H2O <=> cis-Acetylacrylate (R05510, EC 3.1.1.45). Catalysed by carboxymethylenebutenolidase: X636_01655.
4-Chlorocatechol => 5-Chloro-2-hydroxymuconic semialdehyde. 4-Chlorocatechol + Oxygen <=> 5-Chloro-2-hydroxymuconic semialdehyde (R05406, EC 1.13.11.2). Catalysed by catechol 2,3-dioxygenase: X636_07555.
2,3,5-Trichlorodienelactone => 2,3,5-Trichloromaleylacetate. 2,3,5-Trichlorodienelactone + H2O <=> 2,3,5-Trichloromaleylacetate (R09136, EC 3.1.1.45). Catalysed by carboxymethylenebutenolidase: X636_01655.
2,3,5-Trichloromaleylacetate => 2,4-Dichloro-3-oxoadipate. 2,3,5-Trichloromaleylacetate + 2 NADH + 2 H+ <=> 2,4-Dichloro-3-oxoadipate + 2 NAD+ + Hydrochloric acid (R09137, EC 1.3.1.32). Catalysed by maleylacetate reductase: X636_17105.
2,3,5-Trichloromaleylacetate => 2,4-Dichloro-3-oxoadipate. 2,3,5-Trichloromaleylacetate + 2 NADPH + 2 H+ <=> 2,4-Dichloro-3-oxoadipate + 2 NADP+ + Hydrochloric acid (R09138, EC 1.3.1.32). Catalysed by maleylacetate reductase: X636_17105.

Name of this pathway: Chlorocyclohexane and chlorobenzene degradation - Pandoraea pnomenusa
KEGG pathway prb00361
Class: Metabolism > Xenobiotics biodegradation and metabolism

## Modules complete in this genome
Benzene degradation, benzene => catechol (M00548)
